AGORA2 Acinetobacter baumannii OIFC087: Pyrimidine synthesis
Organism: Acinetobacter baumannii OIFC087
9 reactions and 17 genes.

reaction | equation | compartment | EC | gene rule | PMID
CBPS: Carbamoyl-Phosphate Synthase (Glutamine-Hydrolysing) | 2 ATP + L-glutamine + H2O + Bicarbonate -> 2 ADP + Carbamoyl phosphate + L-glutamate + 2 H+ + phosphate | cytosol | 6.3.5.5 | 903929.3.2254_4.peg or 903929.3.2255_1.peg | -
ASPCT: aspartate carbamoyltransferase | L-aspartate + Carbamoyl phosphate -> N-Carbamoyl-L-aspartate + H+ + phosphate | cytosol | 2.1.3.2 | 903929.3.286_5.peg | -
DHORTS: Dihydroorotase | (S)-dihydroorotate + H2O <-> N-Carbamoyl-L-aspartate + H+ | cytosol | 3.5.2.3 | 903929.3.1829_6.peg or 903929.3.287_6.peg | -
CTPS2: CTP Synthase (Glutamine) | ATP + L-glutamine + H2O + UTP -> ADP + CTP + L-glutamate + 2 H+ + phosphate | cytosol | 6.3.4.2 | 903929.3.2167_19.peg | -
DHORD2: dihydoorotic acid dehydrogenase (quinone8) | (S)-dihydroorotate + Ubiquinone-8 -> Orotate + Ubiquinol-8 | cytosol | 1.3.5.2 | 903929.3.3366_12.peg | -
OROTPT: Orotidine-5-phosphate pyrophosphate phosphoribosyltransferase | Orotate + 5-Phospho-alpha-D-ribose 1-diphosphate -> Orotidine 5-phosphate + Diphosphate | cytosol | 2.4.2.10 | 903929.3.3016_13.peg | -
OMPDC: Orotidine-5-Phosphate Decarboxylase | H+ + Orotidine 5-phosphate -> CO2 + UMP | cytosol | 4.1.1.23 | 903929.3.3731_14.peg | -
DHORD5: dihydroorotic acid (menaquinone-8) | (S)-dihydroorotate + Menaquinone 8 -> Menaquinol 8 + Orotate | cytosol | 1.3.5.2 | 903929.3.3366_12.peg | -
YUMPS: yUMP synthetase | alpha-D-Ribose 5-phosphate + uracil <-> H2O + Pseudouridine 5-phosphate | cytosol | 4.2.1.70 | (ACIN5087_RS20600 and (ACIN5087_RS11195 or ACIN5087_RS05530)) or (ACIN5087_RS09135 and (ACIN5087_RS05455 or ACIN5087_RS12615) and ACIN5087_RS09280 and unknown gene and ACIN5087_RS11085 and unknown gene) | -